One subsystem of Gut microbiome atlas model msp_0546, a genome-scale metabolic model of [Clostridium] sp. CAG:245 & CIM:MAG 941 (metagenomic species pangenome msp_0546): 8 reactions.
The model file names no subsystems; reactions are grouped by the subsystem or pathway that their identifiers have in BiGG, VMH, KEGG or MetaCyc, so a group may be only a fragment of its pathway.

- UDP-glucose <-> UDP-galactose in the cytosol. UDPglucose 4-epimerase (EC 5.1.3.2), no gene assigned.
- UDP-galactose <-> UDP-D-galacto-1,4-furanose in the cytosol. UDP-D-galactopyranose furanomutase (EC 5.4.99.9), no gene assigned.
- UDP-glucose + D-Galactose 1-phosphate <-> UDP-galactose + Glucose-1-phosphate in the cytosol. UDPglucose:alpha-D-galactose-1-phosphate uridylyltransferase (EC 2.7.7.12), no gene assigned.
- UDP-galactose + L-Inositol <-> UDP + Galactinol in the cytosol. UDPgalactose:myo-inositol 1-alpha-D-galactosyltransferase (EC 2.4.1.123), no gene assigned.
- H2O + Sucrose -> D-Glucose + D-Fructose in the cytosol. alpha-D-Glucoside glucohydrolase (EC 3.2.1.20, 3.2.1.26, 3.2.1.48), no gene assigned.
- 6-Phospho-D-galactose <-> D-Tagatose 6-phosphate in the cytosol. D-Galactose 6-phosphate ketol-isomerase (EC 5.3.1.26), no gene assigned.
- ATP + D-Tagatose 6-phosphate -> ADP + D-Tagatose 1,6-biphosphate in the cytosol. ATP:D-tagatose-6-phosphate 1-phosphotransferase (EC 2.7.1.11, 2.7.1.144, 2.7.1.145, 2.7.1.56), no gene assigned.
- D-Tagatose 1,6-biphosphate <-> Glycerone-phosphate + Glyceraldehyde3-phosphate in the cytosol. D-Tagatose 1,6-bisphosphate triosephosphate lyase (EC 4.1.2.40), no gene assigned.

Subsystem: Galactose metabolism